One subsystem of Path2Models BMID000000141567, a genome-scale metabolic model of Burkholderia xenovorans (strain LB400): 39 reactions and 161 genes.
The model assigns no subsystems; reactions are grouped by the KEGG pathway of their KEGG reaction, so a group may be only a fragment of its pathway. Arrows are two-way because the pipeline did not curate directions.

1. D-fructose-1,6-bisphosphate D-glyceraldehyde-3-phosphate-lyase (glycerone-phosphate-forming), EC 4.1.2.13
   D-fructofuranose 1,6-bisphosphate(4-) <=> D-glyceraldehyde 3-phosphate + glycerone phosphate  (intracellular)
   Genes: Bxe_A0691 or Bxe_B1334 or Bxe_B2447 or MetaCyc_GJII_5474_MONOMER or MetaCyc_GJII_5197_MONOMER or MetaCyc_GJII_6317_MONOMER or MetaCyc_GJII_3858_MONOMER

2. ATP:glycerone phosphotransferase, EC 2.7.1.29
   H(+) + ADP + glycerone phosphate <=> ATP + glycerone  (intracellular)
   Genes: Bxe_B2559 or MetaCyc_GJII_5084_MONOMER

3. D-Fructose-1,6-bisphosphate 1-phosphohydrolase, EC 3.1.3.11
   H2O + D-fructofuranose 1,6-bisphosphate(4-) <=> beta-D-fructofuranose 6-phosphate(2-) + phosphate  (intracellular)
   Genes: Bxe_A0920 or Bxe_B2450 or MetaCyc_GJII_5194_MONOMER or MetaCyc_GJII_3624_MONOMER

4. ATP:D-fructose-6-phosphate 1-phosphotransferase, EC 2.7.1.11
   H(+) + D-fructofuranose 1,6-bisphosphate(4-) + ADP <=> ATP + beta-D-fructofuranose 6-phosphate(2-)  (intracellular)
   Genes: Bxe_A0920 or Bxe_B2450

5. 3-Phosphoserine:2-oxoglutarate aminotransferase, EC 2.6.1.52
   2-oxoglutarate + O-phospho-L-serine <=> 3-phospho-hydroxypyruvate + L-glutamate  (intracellular)
   Genes: Bxe_A0976 or MetaCyc_GJII_3569_MONOMER

6. 3-Phospho-D-glycerate:NAD+ 2-oxidoreductase, EC 1.1.1.95
   H(+) + NADH(2-) + 3-phospho-hydroxypyruvate <=> 3-phospho-D-glycerate + NAD(+)  (intracellular)
   Genes: Bxe_A2676 or Bxe_A4423 or Bxe_B1744 or Bxe_B2128 or MetaCyc_GJII_5516_MONOMER or MetaCyc_GJII_5746_MONOMER or MetaCyc_GJII_5902_MONOMER or MetaCyc_GJII_1807_MONOMER

7. 2-Phospho-D-glycerate 2,3-phosphomutase, EC 5.4.2.1, 5.4.2.4
   3-phospho-D-glycerate <=> 2-phospho-D-glycerate  (intracellular)
   Genes: Bxe_A0613 or Bxe_A3186 or Bxe_A4181 or Bxe_B0981 or MetaCyc_GJII_974_MONOMER or MetaCyc_GJII_1289_MONOMER or MetaCyc_GJII_5035_MONOMER or MetaCyc_GJII_6670_MONOMER or MetaCyc_GJII_286_MONOMER or MetaCyc_GJII_3937_MONOMER

8. 2-phospho-D-glycerate hydro-lyase (phosphoenolpyruvate-forming), EC 4.2.1.11
   H2O + phosphoenolpyruvate <=> 2-phospho-D-glycerate  (intracellular)
   Genes: Bxe_A1573 or MetaCyc_GJII_2960_MONOMER

9. ATP:(R)-glycerate 2-phosphotransferase, EC 2.7.1.165, 2.7.1.31
   H(+) + 2-phospho-D-glycerate + ADP <=> D-glycerate + ATP  (intracellular)

10. D-Glycerate:NAD+ 2-oxidoreductase, EC 1.1.1.26, 1.1.1.29, 1.1.1.79, 1.1.1.81
   H(+) + NADH(2-) + 3-hydroxypyruvate <=> D-glycerate + NAD(+)  (intracellular)
   Genes: Bxe_B0983 or Bxe_A4269 or Bxe_B1490 or Bxe_B1979

11. (S)-malate:NAD+ oxidoreductase, EC 1.1.1.299, 1.1.1.37, 1.1.1.38
   H(+) + NADH(2-) + oxaloacetate <=> NAD(+) + (S)-malate  (intracellular)
   Genes: Bxe_B2898 or MetaCyc_GJII_4739_MONOMER

12. Formaldehyde:NAD+ oxidoreductase, EC 1.2.1.22, 1.2.1.24, 1.2.1.3, 1.2.1.32, 1.2.1.46, 1.5.1.12
   H2O + formaldehyde + NAD(+) <=> 2 H(+) + NADH(2-) + formate  (intracellular)
   Genes: Bxe_B1589 or MetaCyc_GJII_7732_MONOMER or MetaCyc_GJII_6062_MONOMER

13. Formate:NAD+ oxidoreductase, EC 1.2.1.2
   formate + NAD(+) <=> NADH(2-) + CO(2)  (intracellular)
   Genes: Bxe_A0963 or Bxe_A0964 or Bxe_A0965 or Bxe_A0966 or Bxe_B2551 or Bxe_B2552 or Bxe_B2553 or Bxe_B2554 or Bxe_C0084 or MetaCyc_GJII_7739_MONOMER or MetaCyc_GJII_6347_MONOMER or MetaCyc_GJII_7326_MONOMER or MetaCyc_GJII_629_MONOMER or MetaCyc_GJII_5089_MONOMER or MetaCyc_GJII_5090_MONOMER or MetaCyc_GJII_5091_MONOMER or MetaCyc_GJII_5092_MONOMER or MetaCyc_GJII_434_MONOMER or MetaCyc_GJII_3048_MONOMER or MetaCyc_GJII_3579_MONOMER or MetaCyc_GJII_3580_MONOMER or MetaCyc_GJII_3581_MONOMER or MetaCyc_GJII_3582_MONOMER

14. phosphate:oxaloacetate carboxy-lyase (adding phosphate;phosphoenolpyruvate-forming), EC 4.1.1.31
   H(+) + oxaloacetate + phosphate <=> CO(2) + H2O + phosphoenolpyruvate  (intracellular)
   Genes: Bxe_A3412 or Bxe_A4422

15. carbon-monoxide,water:ferredoxin oxidoreductase, EC 1.2.7.4
   CO(2) + reduced ferredoxin <=> oxidized ferredoxin + H2O + carbon monoxide(1+)  (intracellular)
   Genes: Bxe_A2144 or Bxe_A2145 or Bxe_A2146 or Bxe_A4351 or Bxe_A4353 or Bxe_B0074 or Bxe_B0075 or Bxe_B0076 or Bxe_B1053 or Bxe_B1054 or Bxe_B1055 or Bxe_B2530 or Bxe_B2532 or Bxe_B2533 or Bxe_C0029 or Bxe_C0030 or Bxe_C0031

16. carbon monoxide dehydrogenase/acetyl-CoA synthase (CODH/ACS), EC 1.2.7.4, 1.2.99.2, 2.1.1.245, 2.3.1.-, 2.3.1.169
   H(+) + acetyl-CoA(4-) + 5,6,7,8-tetrahydromethanopterin(3-) <=> CoA + 5-methyl-5,6,7,8-tetrahydromethanopterin + carbon monoxide(1+)  (intracellular)
   Genes: Bxe_A2144 or Bxe_A2145 or Bxe_A2146 or Bxe_A4351 or Bxe_A4353 or Bxe_B0074 or Bxe_B0075 or Bxe_B0076 or Bxe_B1053 or Bxe_B1054 or Bxe_B1055 or Bxe_B2530 or Bxe_B2532 or Bxe_B2533 or Bxe_C0029 or Bxe_C0030 or Bxe_C0031

17. pyruvate:ferredoxin 2-oxidoreductase (CoA-acetylating), EC 1.2.7.-, 1.2.7.1
   H(+) + CO(2) + reduced ferredoxin + acetyl-CoA(4-) <=> CoA + oxidized ferredoxin + pyruvate  (intracellular)
   Genes: Bxe_A1541 or Bxe_A1542 or Bxe_A1543 or Bxe_A2810 or Bxe_A4472 or Bxe_B0313 or Bxe_B0314 or Bxe_B0315 or Bxe_B0582 or Bxe_C0853 or Bxe_C0854 or Bxe_C0856 or Bxe_C0857 or Bxe_C1063

18. ATP:pyruvate,water phosphotransferase, EC 2.7.9.2
   H2O + pyruvate + ATP <=> 2 H(+) + AMP + phosphoenolpyruvate + phosphate  (intracellular)
   Genes: Bxe_A1699 or Bxe_A0690 or MetaCyc_GJII_2828_MONOMER

19. Formylmethanofuran:(acceptor) oxidoreductase, EC 1.2.99.5
   4 H(+) + methanofuranate(4-) + CO(2) + AH2 <=> N-formylmethanofuran(5-) + H2O + an oxidized electron acceptor  (intracellular)
   Genes: Bxe_B2461 or Bxe_B2462 or Bxe_B2464 or MetaCyc_GJII_5180_MONOMER or MetaCyc_GJII_5182_MONOMER or MetaCyc_GJII_5183_MONOMER

20. Formylmethanofuran:5,6,7,8-tetrahydromethanopterin 5-formyltransferase, EC 2.3.1.101
   H(+) + N-formylmethanofuran(5-) + 5,6,7,8-tetrahydromethanopterin(3-) <=> methanofuranate(4-) + N(5)-formyl-5,6,7,8-tetrahydromethanopterin(3-)  (intracellular)
   Genes: Bxe_B2463 or MetaCyc_GJII_5181_MONOMER

21. R08060, EC 1.2.99.5
   N-formylmethanofuran(5-) + H2O <=> methanofuranate(4-) + formate  (intracellular)
   Genes: Bxe_B2461 or Bxe_B2462 or Bxe_B2464

22. S-Formylglutathione hydrolase, EC 3.1.2.12
   H2O + S-formylglutathionate(1-) <=> H(+) + formate + glutathione  (intracellular)
   Genes: Bxe_A0714 or MetaCyc_GJII_3835_MONOMER

23. formate:NADP+ oxidoreductase, EC 1.2.1.2, 1.2.1.43
   formate + NADP(+) <=> CO(2) + NADPH  (intracellular)
   Genes: Bxe_A0963 or Bxe_A0964 or Bxe_A0965 or Bxe_A0966 or Bxe_B2551 or Bxe_B2552 or Bxe_B2553 or Bxe_B2554 or Bxe_C0084

24. S-(hydroxymethyl)glutathione synthase, EC 4.4.1.22
   formaldehyde + glutathione <=> S-(hydroxymethyl)glutathione(1-)  (intracellular)

25. S-(hydroxymethyl)glutathione dehydrogenase, EC 1.-.-.-, 1.1.1.284
   H(+) + NADH(2-) + S-formylglutathionate(1-) <=> S-(hydroxymethyl)glutathione(1-) + NAD(+)  (intracellular)
   Genes: Bxe_A0713

26. methanol:NAD+ oxidoreductase, EC 1.1.1.244
   H(+) + NADH(2-) + formaldehyde <=> methanol + NAD(+)  (intracellular)
   Genes: Bxe_A0772 or Bxe_A3458 or Bxe_A3986 or Bxe_B1215 or Bxe_B1668 or Bxe_B2416 or Bxe_B2417 or Bxe_B2418 or Bxe_B2418a

27. methanol:ferricytochrome-c oxidoreductase, EC 1.1.2.7
   2 H(+) + 2 ferrocytochrome c + formaldehyde <=> methanol + 2 ferricytochrome c  (intracellular)
   Genes: Bxe_B2416 or Bxe_B2417 or Bxe_B2418 or Bxe_B2418a or Bxe_A0772 or Bxe_A3458 or Bxe_A3986 or Bxe_B1215 or Bxe_B1668

28. Methanol:oxygen oxidereductase, EC 1.1.3.13
   hydrogen peroxide + formaldehyde <=> methanol + dioxygen  (intracellular)
   Genes: Bxe_A0772 or Bxe_A3458 or Bxe_A3986 or Bxe_B1215 or Bxe_B1668 or Bxe_B2416 or Bxe_B2417 or Bxe_B2418 or Bxe_B2418a

29. 5,10-Methenyltetrahydromethanopterin 10-hydrolase (decyclizing), EC 3.5.4.27
   H2O + 5,10-(methanylylidene)tetrahydromethanopterin(2-) <=> H(+) + N(5)-formyl-5,6,7,8-tetrahydromethanopterin(3-)  (intracellular)
   Genes: Bxe_B2433 or MetaCyc_GJII_5211_MONOMER

30. O-phospho-L-serine phosphohydrolase, EC 3.1.3.2, 3.1.3.26, 3.1.3.3, 3.1.3.8
   H2O + O-phospho-L-serine <=> L-serine + phosphate  (intracellular)
   Genes: Bxe_A2331 or MetaCyc_GJII_2198_MONOMER

31. L-Serine:glyoxylate aminotransferase, EC 2.6.1.45
   L-serine + glyoxylate <=> glycine + 3-hydroxypyruvate  (intracellular)
   Genes: Bxe_B3001 or Bxe_A3914 or Bxe_B1585 or MetaCyc_GJII_4636_MONOMER

32. 5,10-Methylenetetrahydrofolate:glycine hydroxymethyltransferase, EC 2.1.2.1
   (6R)-5,10-methylenetetrahydrofolate + H2O + glycine <=> L-serine + (6S)-5,6,7,8-tetrahydrofolate  (intracellular)
   Genes: Bxe_A3914 or Bxe_B1585 or Bxe_A0056 or MetaCyc_GJII_6066_MONOMER or MetaCyc_GJII_555_MONOMER

33. 5,10-methylenetetrahydromethanopterin:glycine hydroxymethyltransferase, EC 2.1.2.-, 2.1.2.1
   H2O + glycine + 5,10-methylenetetrahydromethanopterin(3-) <=> L-serine + 5,6,7,8-tetrahydromethanopterin(3-)  (intracellular)
   Genes: Bxe_A3914 or Bxe_B1585

34. R08058, EC 4.3.-.-
   H2O + 5,10-methylenetetrahydromethanopterin(3-) <=> formaldehyde + 5,6,7,8-tetrahydromethanopterin(3-)  (intracellular)
   Genes: Bxe_B2436

35. acetyl-CoA:phosphate acetyltransferase, EC 2.3.1.8
   CoA + acetyl phosphate(2-) <=> acetyl-CoA(4-) + phosphate  (intracellular)
   Genes: Bxe_B0357 or Bxe_B0690 or Bxe_C0052 or MetaCyc_GJII_7707_MONOMER or MetaCyc_GJII_6961_MONOMER

36. Acetate:CoA ligase (AMP-forming), EC 6.2.1.1
   diphosphate(3-) + AMP + acetyl-CoA(4-) <=> CoA + acetate + ATP  (intracellular)
   Genes: Bxe_A1395 or Bxe_A1862 or Bxe_A2769 or Bxe_A3113 or Bxe_A3573 or Bxe_B1085 or MetaCyc_GJII_5290_MONOMER or MetaCyc_GJII_6566_MONOMER or MetaCyc_GJII_7376_MONOMER or MetaCyc_GJII_898_MONOMER or MetaCyc_GJII_1367_MONOMER or MetaCyc_GJII_1714_MONOMER or MetaCyc_GJII_2671_MONOMER or MetaCyc_GJII_3141_MONOMER

37. ATP:acetate phosphotransferase, EC 2.7.2.1, 2.7.2.15
   acetyl phosphate(2-) + ADP <=> acetate + ATP  (intracellular)
   Genes: Bxe_B0356 or Bxe_B1346 or Bxe_C0051 or MetaCyc_GJII_7706_MONOMER or MetaCyc_GJII_6305_MONOMER or MetaCyc_GJII_7295_MONOMER

38. R08059, EC 1.5.1.-
   NADPH + 5,10-(methanylylidene)tetrahydromethanopterin(2-) <=> NADP(+) + 5,10-methylenetetrahydromethanopterin(3-)  (intracellular)
   Genes: Bxe_B2431

39. 5,10-Methylenetetrahydromethanopterin:coenzyme-F420 oxidoreductase, EC 1.12.98.2, 1.5.99.9
   H(+) + reduced coenzyme F420 + 5,10-(methanylylidene)tetrahydromethanopterin(2-) <=> 2 H(+) + coenzyme gamma-F420-2(4-) + 5,10-methylenetetrahydromethanopterin(3-)  (intracellular)
   Genes: Bxe_B2431

Genes: Bxe_A0691, Bxe_B1334, Bxe_B2447, MetaCyc_GJII_5474_MONOMER, MetaCyc_GJII_5197_MONOMER, MetaCyc_GJII_6317_MONOMER, MetaCyc_GJII_3858_MONOMER, Bxe_A1573, MetaCyc_GJII_2960_MONOMER, Bxe_A0613, Bxe_A3186, Bxe_A4181, Bxe_B0981, MetaCyc_GJII_974_MONOMER, MetaCyc_GJII_1289_MONOMER, MetaCyc_GJII_5035_MONOMER, MetaCyc_GJII_6670_MONOMER, MetaCyc_GJII_286_MONOMER, MetaCyc_GJII_3937_MONOMER, Bxe_A0920, Bxe_B2450, MetaCyc_GJII_5194_MONOMER, MetaCyc_GJII_3624_MONOMER, Bxe_A1395, Bxe_A1862, Bxe_A2769, Bxe_A3113, Bxe_A3573, Bxe_B1085, MetaCyc_GJII_5290_MONOMER, MetaCyc_GJII_6566_MONOMER, MetaCyc_GJII_7376_MONOMER, MetaCyc_GJII_898_MONOMER, MetaCyc_GJII_1367_MONOMER, MetaCyc_GJII_1714_MONOMER, MetaCyc_GJII_2671_MONOMER, MetaCyc_GJII_3141_MONOMER, Bxe_B2898, MetaCyc_GJII_4739_MONOMER, Bxe_B3001, Bxe_A3914, Bxe_B1585, MetaCyc_GJII_4636_MONOMER, Bxe_A2676, Bxe_A4423, Bxe_B1744, Bxe_B2128, MetaCyc_GJII_5516_MONOMER, MetaCyc_GJII_5746_MONOMER, MetaCyc_GJII_5902_MONOMER, MetaCyc_GJII_1807_MONOMER, Bxe_B0983, Bxe_A4269, Bxe_B1490, Bxe_B1979, Bxe_A0976, MetaCyc_GJII_3569_MONOMER, Bxe_A2331, MetaCyc_GJII_2198_MONOMER, Bxe_A0056, MetaCyc_GJII_6066_MONOMER, MetaCyc_GJII_555_MONOMER, Bxe_B0357, Bxe_B0690, Bxe_C0052, MetaCyc_GJII_7707_MONOMER, MetaCyc_GJII_6961_MONOMER, Bxe_B0356, Bxe_B1346, Bxe_C0051, MetaCyc_GJII_7706_MONOMER, MetaCyc_GJII_6305_MONOMER, MetaCyc_GJII_7295_MONOMER, Bxe_B2559, MetaCyc_GJII_5084_MONOMER, Bxe_A3412, Bxe_A4422, Bxe_A1699, Bxe_A0690, MetaCyc_GJII_2828_MONOMER, Bxe_B1589, MetaCyc_GJII_7732_MONOMER, MetaCyc_GJII_6062_MONOMER, Bxe_A0963, Bxe_A0964, Bxe_A0965, Bxe_A0966, Bxe_B2551, Bxe_B2552, Bxe_B2553, Bxe_B2554, Bxe_C0084, MetaCyc_GJII_7739_MONOMER, MetaCyc_GJII_6347_MONOMER, MetaCyc_GJII_7326_MONOMER, MetaCyc_GJII_629_MONOMER, MetaCyc_GJII_5089_MONOMER, MetaCyc_GJII_5090_MONOMER, MetaCyc_GJII_5091_MONOMER, MetaCyc_GJII_5092_MONOMER, MetaCyc_GJII_434_MONOMER, MetaCyc_GJII_3048_MONOMER, MetaCyc_GJII_3579_MONOMER, MetaCyc_GJII_3580_MONOMER, MetaCyc_GJII_3581_MONOMER, MetaCyc_GJII_3582_MONOMER, Bxe_A2144, Bxe_A2145, Bxe_A2146, Bxe_A4351, Bxe_A4353, Bxe_B0074, Bxe_B0075, Bxe_B0076, Bxe_B1053, Bxe_B1054, Bxe_B1055, Bxe_B2530, Bxe_B2532, Bxe_B2533, Bxe_C0029, Bxe_C0030, Bxe_C0031, Bxe_A0714, MetaCyc_GJII_3835_MONOMER, Bxe_A0713, Bxe_B2416, Bxe_B2417, Bxe_B2418, Bxe_B2418a, Bxe_A0772, Bxe_A3458, Bxe_A3986, Bxe_B1215, Bxe_B1668, Bxe_B2436, Bxe_B2431, Bxe_B2433, MetaCyc_GJII_5211_MONOMER, Bxe_B2463, MetaCyc_GJII_5181_MONOMER, Bxe_B2461, Bxe_B2462, Bxe_B2464, MetaCyc_GJII_5180_MONOMER, MetaCyc_GJII_5182_MONOMER, MetaCyc_GJII_5183_MONOMER, Bxe_A1541, Bxe_A1542, Bxe_A1543, Bxe_A2810, Bxe_A4472, Bxe_B0313, Bxe_B0314, Bxe_B0315, Bxe_B0582, Bxe_C0853, Bxe_C0854, Bxe_C0856, Bxe_C0857, Bxe_C1063

Subsystem: Methane metabolism